output_orthofinder_from_ec042 (PaulineGHG/aucomana): CMP-3-deoxy-D-manno-octulosonate biosynthesis
Organism: an organism or community that the file does not name
4 reactions and 6 genes.

1. arabinose 5-phosphate isomerase (DARAB5PISOM-RXN)
   aldehydo-D-arabinose 5-phosphate <-> D-ribulose 5-phosphate  (cytosol)
   Genes: (c3957) or (c3262)

2. 2-dehydro-3-deoxyphosphooctonate aldolase (KDO-8PSYNTH-RXN)
   D-arabinofuranose 5-phosphate + phosphoenolpyruvate + H2O -> 3-deoxy-D-manno-octulosonate 8-phosphate + phosphate  (cytosol)
   Genes: c1674

3. 3-deoxy-d-manno-octulosonate 8-phosphate phosphatase (KDO-8PPHOSPHAT-RXN)
   3-deoxy-D-manno-octulosonate 8-phosphate + H2O -> 3-deoxy-α-D-manno-2-octulosonate + phosphate  (cytosol)
   Genes: c3958

4. 3-deoxy-manno-octulosonate cytidylyltransferase (CPM-KDOSYNTH-RXN)
   3-deoxy-α-D-manno-2-octulosonate + CTP -> CMP-3-deoxy-β-D-manno-octulosonate + diphosphate  (cytosol)
   Genes: (c3689) or (c1059)